iEco1345_Sakai (cslavenc/allofbiologyateth): Purine and Pyrimidine Biosynthesis
Organism: an organism or community that the file does not name
25 reactions and 23 genes.

1. phosphoribosylaminoimidazole carboxylase (mutase rxn) (r_AIRC3)
   5-amino-1-(5-phospho-D-ribosyl)imidazole-4-carboxylate <-> 5-phosphoribosyl-5-carboxyaminoimidazole  (cytosol)
   Genes: ECs4226

2. aspartate carbamoyltransferase (r_ASPCT), EC 2.1.3.2
   Carbamoyl phosphate + L-Aspartate -> N-Carbamoyl-L-aspartate + H+ + Phosphate  (cytosol)
   Genes: ECs5221 and ECs5222

3. dihydroorotase (r_DHORTS), EC 3.5.2.3
   H2O + (S)-Dihydroorotate <-> N-Carbamoyl-L-aspartate + H+  (cytosol)
   Genes: ECs4723

4. CTP synthase (glutamine) (r_CTPS2), EC 6.3.4.2
   UTP + L-Glutamine + H2O + ATP -> L-Glutamate + CTP + 2 H+ + Phosphate + ADP  (cytosol)
   Genes: ECs3640

5. perosamine synthetase (r_PEROSYN)
   L-Glutamate + GDP-4-dehydro-6-deoxy-D-mannose + H2O -> 2-Oxoglutarate + GDP-D-perosamine  (cytosol)
   Genes: NONE

6. dihydoorotic acid dehydrogenase (quinone8) (r_DHORD2), EC 1.3.3.1
   Ubiquinone-8 + (S)-Dihydroorotate -> Ubiquinol-8 + Orotate  (cytosol)
   Genes: ECs4671

7. orotate phosphoribosyltransferase (r_ORPT), EC 2.4.2.10
   Diphosphate + Orotidine 5'-phosphate <-> Orotate + 5-Phospho-alpha-D-ribose 1-diphosphate  (cytosol)
   Genes: ECs4517

8. glutamine phosphoribosyldiphosphate amidotransferase (r_GLUPRT), EC 2.4.2.14
   5-Phospho-alpha-D-ribose 1-diphosphate + L-Glutamine + H2O -> L-Glutamate + Diphosphate + 5-Phospho-beta-D-ribosylamine  (cytosol)
   Genes: ECs3196

9. phosphoribosylglycinamide synthase (r_PRAGSR), EC 6.3.4.13
   Glycine + 5-Phospho-beta-D-ribosylamine + ATP <-> Phosphate + N1-(5-Phospho-D-ribosyl)glycinamide + H+ + ADP  (cytosol)
   Genes: ECs4928

10. phosphoribosylglycinamide formyltransferase (r_GARFT), EC 2.1.2.2
   N1-(5-Phospho-D-ribosyl)glycinamide + 10-Formyltetrahydrofolate <-> H+ + N2-Formyl-N1-(5-phospho-D-ribosyl)glycinamide + 5,6,7,8-Tetrahydrofolate  (cytosol)
   Genes: ECs3362

11. phosphoribosylformylglycinamidine synthase (r_PRFGS), EC 6.3.5.3
   H2O + L-Glutamine + N2-Formyl-N1-(5-phospho-D-ribosyl)glycinamide + ATP -> 2-(Formamido)-N1-(5-phospho-D-ribosyl)acetamidine + L-Glutamate + H+ + Phosphate + ADP  (cytosol)
   Genes: ECs3423

12. phosphoribosylaminoimidazole synthase (r_PRAIS), EC 6.3.3.1
   2-(Formamido)-N1-(5-phospho-D-ribosyl)acetamidine + ATP -> Phosphate + 5-amino-1-(5-phospho-D-ribosyl)imidazole + 2 H+ + ADP  (cytosol)
   Genes: ECs3361

13. phosphoribosylaminoimidazole carboxylase (r_AIRC2)
   5-amino-1-(5-phospho-D-ribosyl)imidazole + Bicarbonate + ATP -> Phosphate + 5-phosphoribosyl-5-carboxyaminoimidazole + H+ + ADP  (cytosol)
   Genes: ECs4223

14. phosphoribosylaminoimidazolecarboxamide formyltransferase (r_AICART), EC 2.1.2.3
   10-Formyltetrahydrofolate + 5-Amino-1-(5-Phospho-D-ribosyl)imidazole-4-carboxamide <-> 5-Formamido-1-(5-phospho-D-ribosyl)imidazole-4-carboxamide + 5,6,7,8-Tetrahydrofolate  (cytosol)
   Genes: ECs4929

15. IMP cyclohydrolase (r_IMPC), EC 3.5.4.10
   H2O + IMP <-> 5-Formamido-1-(5-phospho-D-ribosyl)imidazole-4-carboxamide  (cytosol)
   Genes: ECs4929

16. GAR transformylase-T (r_GART)
   N1-(5-Phospho-D-ribosyl)glycinamide + Formate + ATP -> Phosphate + N2-Formyl-N1-(5-phospho-D-ribosyl)glycinamide + H+ + ADP  (cytosol)
   Genes: ECs5019

17. dihydroorotic acid (menaquinone-8) (r_DHORD5), EC 1.3.3.1
   (S)-Dihydroorotate + Menaquinone 8 -> Menaquinol 8 + Orotate  (cytosol)
   Genes: ECs4672

18. orotidine-5'-phosphate decarboxylase (r_OMPDC), EC 4.1.1.23
   Orotidine 5'-phosphate + H+ -> UMP + CO2  (cytosol)
   Genes: ECs4755

19. phosphoribosylaminoimidazolesuccinocarboxamide synthase (r_PRASCSI), EC 6.3.2.6
   5-amino-1-(5-phospho-D-ribosyl)imidazole-4-carboxylate + L-Aspartate + ATP -> H+ + (S)-2-[5-Amino-1-(5-phospho-D-ribosyl)imidazole-4-carboxamido]succinate + Phosphate + ADP  (cytosol)
   Genes: NONE

20. adenylosuccinate lyase (r_ADSL2R), EC 4.3.2.2
   (S)-2-[5-Amino-1-(5-phospho-D-ribosyl)imidazole-4-carboxamido]succinate <-> Fumarate + 5-Amino-1-(5-Phospho-D-ribosyl)imidazole-4-carboxamide  (cytosol)
   Genes: ECs4751

21. adenylsuccinate lyase (r_ADSL1R), EC 4.3.2.2
   N6-(1,2-Dicarboxyethyl)-AMP <-> Fumarate + AMP  (cytosol)
   Genes: ECs4751

22. adenylosuccinate synthase (r_ADSS), EC 6.3.4.4
   IMP + GTP + L-Aspartate -> 2 H+ + N6-(1,2-Dicarboxyethyl)-AMP + Phosphate + GDP  (cytosol)
   Genes: ECs5153

23. GMP reductase (r_GMPR), EC 1.7.1.7
   NADPH + 2 H+ + GMP -> Ammonium + NADP+ + IMP  (cytosol)
   Genes: ECs3454

24. IMP dehydrogenase (r_IMPD), EC 1.1.1.205
   H2O + NAD+ + IMP -> H+ + Xanthosine 5'-phosphate + NADH  (cytosol)
   Genes: ECs3370

25. GMP synthase (r_GMPS2), EC 6.3.5.2
   L-Glutamine + H2O + Xanthosine 5'-phosphate + ATP -> L-Glutamate + Diphosphate + 2 H+ + AMP + GMP  (cytosol)
   Genes: ECs3369